AGORA2 Streptococcus agalactiae GB00887: Squalene and cholesterol synthesis
Organism: Streptococcus agalactiae GB00887
7 reactions and 14 genes.

1. (2E,6E)-farnesyl-diphosphate diphosphate-lyase(alpha-farnesene-forming) (FDPDPL)
   Farnesyl diphosphate <=> alpha-Farnesene + Diphosphate  (cytosol)
   Genes: WP_001269901.1 or SAG0345_RS112070

2. Hydroxymethylglutaryl CoA reductase (ir) (HMGCOARxi), EC 1.1.1.88
   2 H+ + Hydroxymethylglutaryl-CoA + 2 NADH => CoA + (R)-mevalonate + 2 NAD+  (cytosol)
   Genes: SAG0345_RS120180

3. Mevalonate Kinase (ATP) Cytosol (MEVK1c)
   ATP + (R)-mevalonate => (R)-5-phosphonatomevalonate(3-) + ADP + H+  (cytosol)
   Genes: (SAG0345_RS120225 or WP_000659719.1) or (SAG0345_RS114120 or WP_000164268.1)

4. Phosphomevalonate Kinase, Cytosol (PMEVKc)
   (R)-5-phosphonatomevalonate(3-) + ATP => (R)-5-Diphosphomevalonate + ADP  (cytosol)
   Genes: WP_000241520.1 or SAG0345_RS120215

5. Diphosphomevalonate Decarboxylase, Cytosol (DPMVDc)
   (R)-5-Diphosphomevalonate + ATP => ADP + CO2 + Isopentenyl diphosphate + phosphate  (cytosol)
   Genes: WP_000348826.1 or SAG0345_RS120220

6. Isopentenyl-Diphosphate D-Isomerase (IPDDI), EC 5.3.3.2
   Isopentenyl diphosphate <=> Dimethylallyl diphosphate  (cytosol)
   Genes: SAG0345_RS120210

7. Hydroxymethylglutaryl CoA synthase (HMGCOAS), EC 2.3.3.10
   CoA + H+ + Hydroxymethylglutaryl-CoA <=> Acetoacetyl-CoA + Acetyl-CoA + H2O  (cytosol)
   Genes: WP_001244949.1 or SAG0345_RS120175

Genes: WP_000348826.1, SAG0345_RS120220, WP_001269901.1, SAG0345_RS112070, SAG0345_RS120180, WP_001244949.1, SAG0345_RS120175, SAG0345_RS120210, SAG0345_RS120225, WP_000659719.1, SAG0345_RS114120, WP_000164268.1, WP_000241520.1, SAG0345_RS120215